Nitrogen metabolism in an organism or community that the file does not name
Subsystem of 761 (emmaatlls/git_repository_emma), a genome-scale metabolic model of an organism or community that the file does not name. It holds 13 reactions and 13 genes.
The model file names no subsystems; reactions are grouped by the subsystem or pathway that their identifiers have in BiGG, VMH, KEGG or MetaCyc, so a group may be only a fragment of its pathway.

1. Allantoinase, EC 3.5.2.5
   Allantoin + H2O => Allantoate + H+  (cytosol)
   Genes: CMKDEE_02777 or CMKDEE_04780
   Rhea 30819, 30820; MetaNetX MNXR95769

2. Carbamate kinase, EC 2.7.2.2
   ATP + CO2 + Ammonium <=> ADP + Carbamoyl phosphate + 2 H+  (cytosol)
   Rhea 10152, 10153; KEGG R00150; MetaNetX MNXR96482

3. Cyanate aminohydrolase, EC 4.2.1.104
   Cyanate + 3 H+ + Bicarbonate => 2 CO2 + Ammonium  (cytosol)
   Genes: CMKDEE_00880
   Rhea 11120, 11121; KEGG R10079; MetaNetX MNXR138188

4. Glutamate dehydrogenase (NAD), EC 1.4.1.2, 1.4.1.3, 1.4.1.4
   L-Glutamate + H2O + NAD+ <=> 2-Oxoglutarate + 2 H+ + NADH + Ammonia  (cytosol)
   Genes: CMKDEE_03306
   Rhea 15133, 15134; KEGG R00243; MetaNetX MNXR100085

5. Carboxylic acid dissociation
   CO2 + H2O <=> Carbonic acid  (cytosol)
   Genes: CMKDEE_02782
   MetaNetX MNXR138493

6. Nitric oxide dioxygenase, EC 1.14.12.17
   NADH + 2 Nitric oxide + 2 O2 => H+ + NAD+ + 2 Nitrate  (cytosol)
   Genes: CMKDEE_01954 or CMKDEE_03949
   Rhea 19469, 19470; KEGG R05724; MetaNetX MNXR101996

7. Nitric oxide dioxygenase, EC 1.14.12.17
   NADPH + 2 Nitric oxide + 2 O2 => H+ + NADP+ + 2 Nitrate  (cytosol)
   Genes: CMKDEE_01954 or CMKDEE_03949
   Rhea 19465, 19466; KEGG R05725; MetaNetX MNXR101997

8. Nitrite Reductase (NADPH), EC 1.7.1.4
   5 H+ + 3 NADPH + Nitrite => 2 H2O + 3 NADP+ + Ammonium  (cytosol)
   Genes: CMKDEE_01530 or CMKDEE_01532
   Rhea 24632, 24633; KEGG R00789; MetaNetX MNXR102063

9. Nitrite reductase (NADH)
   4 H+ + 3 NADH + Nitrite => H2O + 3 NAD+ + Ammonium hydroxide  (cytosol)
   Genes: CMKDEE_01530
   MetaNetX MNXR102068

10. Nitrite reductase (NADPH), EC 1.7.1.4
   4 H+ + 3 NADPH + Nitrite => H2O + 3 NADP+ + Ammonium hydroxide  (cytosol)
   Genes: CMKDEE_01530
   MetaNetX MNXR102069

11. Ureidoglycolate hydrolase, EC 3.5.1.116, 3.5.3.19
   H2O + 2 H+ + (-)-Ureidoglycolate => CO2 + Glyoxylate + 2 Ammonium  (cytosol)
   Genes: CMKDEE_00495 or CMKDEE_03968
   Rhea 19809, 19810; KEGG R00469; MetaNetX MNXR105091

12. Urea carboxylase, EC 6.3.4.6
   ATP + Bicarbonate + Urea <=> ADP + Allophanate + H+ + Phosphate  (cytosol)
   Genes: CMKDEE_01427
   Rhea 20896, 20897; KEGG R00774; MetaNetX MNXR105149

13. Allophanate hydrolase, EC 3.5.1.54
   Allophanate + H2O + 3 H+ => 2 CO2 + 2 Ammonium  (cytosol)
   Genes: CMKDEE_01428 or (CMKDEE_01427 and CMKDEE_01428)
   Rhea 19029, 19030; KEGG R00005; MetaNetX MNXR95786

Genes: CMKDEE_02777, CMKDEE_04780, CMKDEE_01428, CMKDEE_01427, CMKDEE_00880, CMKDEE_03306, CMKDEE_02782, CMKDEE_01954, CMKDEE_03949, CMKDEE_01530, CMKDEE_01532, CMKDEE_00495, CMKDEE_03968